GeneralModelUpdatedV2 (HelikarLab/COMO): Leukotriene metabolism
Organism: Homo sapiens
8 reactions and 25 genes.

1. Leukotriene-C4 Synthase, EC 4.4.1.20
   Leukotriene A4 + Reduced Glutathione => Leukotriene C4  (cytosol)
   Genes: LTC4S
   Evidence: PMID 8052639, 7937884

2. Gamma-Glutamyltransferase, EC 2.3.2.2
   Proton + Leukotriene C4 => Leukotriene D4 + 5-L-Gamma-Glutamyl Amino Acid  (extracellular space)
   Genes: GGT5 or GGT1 or GGT7 or GGT6 or GGT3P
   Evidence: PMID 6122208

3. Membrane Dipeptidase, EC 3.4.13.19
   Water + Leukotriene D4 => Glycine + Leukotriene E4  (extracellular space)
   Genes: DPEP1 or DPEP3 or DPEP2
   Evidence: PMID 3563417, 6293969

4. Carbonyl Reductase (NADPH), EC 1.1.1.184
   Nicotinamide Adenine Dinucleotide Phosphate + Leukotriene B4 => Proton + Nicotinamide Adenine Dinucleotide Phosphate - Reduced + 12-Oxo-Leukotriene B4  (mitochondrion)
   Genes: DHRS4 or CBR1 or CBR3
   Evidence: PMID 7929234, 1326548
   KEGG R03864

5. Leukotriene-B4 20-Monooxygenase, EC 1.14.13.30
   Oxygen + Proton + Nicotinamide Adenine Dinucleotide Phosphate - Reduced + Leukotriene B4 => Water + Nicotinamide Adenine Dinucleotide Phosphate + W-Hydroxyl Leukotriene B4  (cytosol)
   Genes: CYP4F11 or CYP4F22 or CYP4F2 or CYP4F8 or CYP4F3
   KEGG R03866

6. Alcohol Dehydrogenase, EC 1.1.1.1
   Nicotinamide Adenine Dinucleotide + W-Hydroxyl Leukotriene B4 <=> Proton + Nicotinamide Adenine Dinucleotide - Reduced + 20-Oxo-Leukotriene B4  (cytosol)
   Genes: ADHFE1 or ADH6 or ADH1A or ADH7 or ADH1B or ADH5 or ADH4 or ADH1C
   Evidence: PMID 9862787, 11368003, 9799565

7. Leukotriene-B4 20-Monooxygenase, EC 1.14.13.30
   Oxygen + Proton + Nicotinamide Adenine Dinucleotide Phosphate - Reduced + Leukotriene B4 => Water + Nicotinamide Adenine Dinucleotide Phosphate + W-Hydroxyl Leukotriene B4  (mitochondrion)
   Genes: CYP4F11 or CYP4F22 or CYP4F2 or CYP4F8 or CYP4F3
   KEGG R03866

8. Carbonyl Reductase (NADPH), EC 1.1.1.184
   Nicotinamide Adenine Dinucleotide Phosphate + 10,11-Dihydro-12-Epi-Leukotriene B4 <=> Proton + Nicotinamide Adenine Dinucleotide Phosphate - Reduced + 10,11-Dihydro-12-Oxo-Ltb4  (cytosol)
   Genes: DHRS4 or CBR1 or CBR3

Genes: LTC4S, GGT5, GGT1, GGT7, GGT6, GGT3P, DPEP1, DPEP3, DPEP2, DHRS4, CBR1, CBR3, CYP4F11, CYP4F22, CYP4F2, CYP4F8, CYP4F3, ADHFE1, ADH6, ADH1A, ADH7, ADH1B, ADH5, ADH4, ADH1C